Staphylococcus_aureus_subsp._aureus_USA300_SEED_model (yw595/SEED): Menaquinone and Phylloquinone Biosynthesis
Organism: Staphylococcus aureus subsp. aureus USA300
8 reactions and 9 genes.

reaction | equation | compartment | EC | gene rule | PMID
Chorismate hydroxymutase | Chorismate <-> Isochorismate | cytosol | 5.4.4.2 | peg.1689 | -
2-succinyl-5-enolpyruvyl-6-hydroxy-3-cyclohexene-1-carboxylate | 2-Oxoglutarate + H+ + Isochorismate -> CO2 + 2-Succinyl-5-enolpyruvyl-6-hydroxy-3-cyclohexene-1-carboxylate | cytosol | 2.2.1.9 | peg.1511 | -
2-succinyl-6-hydroxy-2,4-cyclohexadiene-1-carboxylate synthase | 2-Succinyl-5-enolpyruvyl-6-hydroxy-3-cyclohexene-1-carboxylate -> Pyruvate + SHCHC | cytosol | 4.2.99.20 | peg.1512 | -
O-succinylbenzoate-CoA synthase | SHCHC -> H2O + Succinylbenzoate | cytosol | 4.2.1.- | peg.1380 | -
O-Succinylbenzoate:CoA ligase (AMP-forming) | ATP + CoA + H+ + Succinylbenzoate -> PPi + AMP + Succinylbenzoyl-CoA | cytosol | 6.2.1.26 | peg.1381 | -
rxn05024 | H+ + Succinylbenzoyl-CoA -> H2O + 1,4-Dihydroxy-2-naphthoyl-CoA | cytosol | 4.1.3.36 | peg.1513 | -
rxn04673 | 1-4-Dihydroxy-2-naphthoate + Phytyl diphosphate -> CO2 + PPi + H+ + Demethylphylloquinone | cytosol | 2.5.1.- | peg.1510 | -
rxn04674 | S-Adenosyl-L-methionine + Demethylphylloquinone -> S-Adenosyl-homocysteine + H+ + Vitamin K1 | cytosol | 2.1.1.- | (peg.1734) or (peg.2190) | -

Genes: peg.1689, peg.1734, peg.2190, peg.1380, peg.1511, peg.1512, peg.1513, peg.1510, peg.1381